Pathway: Biosynthesis of amino acids - Lachancea thermotolerans
KEGG pathway lth01230
Organism: Lachancea thermotolerans (Eukaryotes > Fungi > Ascomycetes > Saccharomycetes)
Genes are placed on KEGG's reference pathway by orthology. The organism may not use every step.
Class: Pathway map

This map presents a modular architecture of the biosynthesis pathways of twenty amino acids, which may be viewed as consisting of the core part and its extensions. The core part is the KEGG module for conversion of three-carbon compounds from glyceraldehyde-3P to pyruvate, together with the pathways around serine and glycine. This KEGG module is the most conserved one in the KEGG MODULE database and is found in almost all the completely sequenced genomes. The extensions are the pathways containing the reaction modules RM001, RM033, RM032, and RM002 for biosynthesis of branched-chain amino acids (left) and basic amino acids (bottom), and the pathways for biosynthesis of histidine and aromatic amino acids (top right). It is interesting to note that the so-called essential amino acids that cannot be synthesized in human and other organisms generally appear in these extensions. Furthermore, the bottom extension of basic amino acids appears to be most divergent containing multiple pathways for lysine biosynthesis and multiple gene sets for arginine biosynthesis.

## Valine/isoleucine biosynthesis, pyruvate => valine / 2-oxobutanoate => isoleucine (module M00019, complete in this genome)
(1) Pyruvate => (S)-2-Acetolactate. (S)-2-Acetolactate + CO2 <=> 2 Pyruvate (R00226, EC 2.2.1.6). Catalysed by acetolactate synthase I/II/III large subunit: KLTH0D04532g; acetolactate synthase I/III small subunit: KLTH0H12342g.
(2) (S)-2-Acetolactate <=> 3-Hydroxy-3-methyl-2-oxobutanoic acid (R05071, EC 1.1.1.86). Catalysed by ketol-acid reductoisomerase: KLTH0G17292g.
(3) 3-Hydroxy-3-methyl-2-oxobutanoic acid => (R)-2,3-Dihydroxy-3-methylbutanoate. (R)-2,3-Dihydroxy-3-methylbutanoate + NADP+ <=> 3-Hydroxy-3-methyl-2-oxobutanoic acid + NADPH + H+ (R04440, EC 1.1.1.86). Catalysed by ketol-acid reductoisomerase: KLTH0G17292g.
Alternative to steps 2-3: (S)-2-Acetolactate => (R)-2,3-Dihydroxy-3-methylbutanoate. (R)-2,3-Dihydroxy-3-methylbutanoate + NADP+ <=> (S)-2-Acetolactate + NADPH + H+ (R04439, EC 1.1.1.86). Catalysed by ketol-acid reductoisomerase: KLTH0G17292g.
(4) (R)-2,3-Dihydroxy-3-methylbutanoate => 3-Methyl-2-oxobutanoic acid. (R)-2,3-Dihydroxy-3-methylbutanoate <=> 3-Methyl-2-oxobutanoic acid + H2O (R04441, EC 4.2.1.9). Catalysed by dihydroxy-acid dehydratase: KLTH0B01606g.
(5) 3-Methyl-2-oxobutanoic acid <=> L-Valine. L-Valine + 2-Oxoglutarate <=> 3-Methyl-2-oxobutanoic acid + L-Glutamate (R01214, EC 2.6.1.42). Catalysed by branched-chain amino acid aminotransferase: KLTH0D17094g.
(6) New starting compound: 2-Oxobutanoate => (S)-2-Aceto-2-hydroxybutanoate. Pyruvate + 2-Oxobutanoate <=> (S)-2-Aceto-2-hydroxybutanoate + CO2 (R08648, EC 2.2.1.6). Catalysed by acetolactate synthase I/II/III large subunit: KLTH0D04532g; acetolactate synthase I/III small subunit: KLTH0H12342g.
(7) (S)-2-Aceto-2-hydroxybutanoate <=> (R)-3-Hydroxy-3-methyl-2-oxopentanoate (R05069, EC 1.1.1.86). Catalysed by ketol-acid reductoisomerase: KLTH0G17292g.
(8) (R)-3-Hydroxy-3-methyl-2-oxopentanoate => (R)-2,3-Dihydroxy-3-methylpentanoate. (R)-2,3-Dihydroxy-3-methylpentanoate + NADP+ <=> (R)-3-Hydroxy-3-methyl-2-oxopentanoate + NADPH + H+ (R05068, EC 1.1.1.86). Catalysed by ketol-acid reductoisomerase: KLTH0G17292g.
(9) (R)-2,3-Dihydroxy-3-methylpentanoate => (S)-3-Methyl-2-oxopentanoic acid. (R)-2,3-Dihydroxy-3-methylpentanoate <=> (S)-3-Methyl-2-oxopentanoic acid + H2O (R05070, EC 4.2.1.9). Catalysed by dihydroxy-acid dehydratase: KLTH0B01606g.
(10) (S)-3-Methyl-2-oxopentanoic acid <=> L-Isoleucine. L-Isoleucine + 2-Oxoglutarate <=> (S)-3-Methyl-2-oxopentanoic acid + L-Glutamate (R02199, EC 2.6.1.42). Catalysed by branched-chain amino acid aminotransferase: KLTH0D17094g.

## Methionine biosynthesis, aspartate => homoserine => methionine (module M00017, complete in this genome)
(1) L-Aspartate => 4-Phospho-L-aspartate. ATP + L-Aspartate <=> ADP + 4-Phospho-L-aspartate (R00480, EC 2.7.2.4). Catalysed by aspartate kinase: KLTH0A04004g.
(2) 4-Phospho-L-aspartate => L-Aspartate 4-semialdehyde. L-Aspartate 4-semialdehyde + Orthophosphate + NADP+ <=> 4-Phospho-L-aspartate + NADPH + H+ (R02291, EC 1.2.1.11). Catalysed by aspartate-semialdehyde dehydrogenase: KLTH0G11814g.
(3) L-Aspartate 4-semialdehyde => L-Homoserine. L-Homoserine + NAD+ <=> L-Aspartate 4-semialdehyde + NADH + H+ (R01773, EC 1.1.1.3). Catalysed by homoserine dehydrogenase: KLTH0D17446g. Alternatively: L-Homoserine + NADP+ <=> L-Aspartate 4-semialdehyde + NADPH + H+ (R01775, EC 1.1.1.3). Catalysed by homoserine dehydrogenase: KLTH0D17446g.
(4) L-Homoserine => O-Succinyl-L-homoserine. Succinyl-CoA + L-Homoserine <=> CoA + O-Succinyl-L-homoserine (R01777, EC 2.3.1.46). Catalysed by homoserine O-acetyltransferase/O-succinyltransferase: KLTH0F02046g.
(5) O-Succinyl-L-homoserine => L-Cystathionine. O-Succinyl-L-homoserine + L-Cysteine <=> L-Cystathionine + Succinate (R03260, EC 2.5.1.48). Catalysed by cystathionine gamma-synthase: KLTH0D17930g, KLTH0G00418g.
(6) From the product of step 3: L-Homoserine => O-Phospho-L-homoserine. ATP + L-Homoserine <=> ADP + O-Phospho-L-homoserine (R01771, EC 2.7.1.39). Catalysed by homoserine kinase: KLTH0G07084g.
(7) O-Phospho-L-homoserine => L-Cystathionine. Reaction R13363. No gene is listed for this step.
(8) L-Cystathionine => L-Homocysteine. L-Cystathionine + H2O <=> L-Homocysteine + Ammonia + Pyruvate (R01286, EC 4.4.1.13). Catalysed by cysteine-S-conjugate beta-lyase: KLTH0E06644g.
(9) L-Homocysteine => L-Methionine. 5-Methyltetrahydropteroyltri-L-glutamate + L-Homocysteine <=> Tetrahydropteroyltri-L-glutamate + L-Methionine (R04405, EC 2.1.1.14). Catalysed by 5-methyltetrahydropteroyltriglutamate--homocysteine methyltransferase: KLTH0C07018g.

## Histidine biosynthesis, PRPP => histidine (module M00026, complete in this genome)
(1) 5-Phospho-alpha-D-ribose 1-diphosphate => 1-(5-Phospho-D-ribosyl)-ATP. 1-(5-Phospho-D-ribosyl)-ATP + Diphosphate <=> ATP + 5-Phospho-alpha-D-ribose 1-diphosphate (R01071, EC 2.4.2.17). Catalysed by ATP phosphoribosyltransferase: KLTH0A04136g.
(2) 1-(5-Phospho-D-ribosyl)-ATP => Phosphoribosyl-AMP. 1-(5-Phospho-D-ribosyl)-ATP + H2O <=> Phosphoribosyl-AMP + Diphosphate (R04035, EC 3.6.1.31). Catalysed by phosphoribosyl-ATP pyrophosphohydrolase / phosphoribosyl-AMP cyclohydrolase / histidinol dehydrogenase: KLTH0F01430g.
(3) Phosphoribosyl-AMP => 5-(5-Phospho-D-ribosylaminoformimino)-1-(5-phosphoribosyl)-imidazole-4-carboxamide. Phosphoribosyl-AMP + H2O <=> 5-(5-Phospho-D-ribosylaminoformimino)-1-(5-phosphoribosyl)-imidazole-4-carboxamide (R04037, EC 3.5.4.19). Catalysed by phosphoribosyl-ATP pyrophosphohydrolase / phosphoribosyl-AMP cyclohydrolase / histidinol dehydrogenase: KLTH0F01430g.
(4) 5-(5-Phospho-D-ribosylaminoformimino)-1-(5-phosphoribosyl)-imidazole-4-carboxamide <=> N-(5'-Phospho-D-1'-ribulosylformimino)-5-amino-1-(5''-phospho-D-ribosyl)-4-imidazolecarboxamide (R04640, EC 5.3.1.16). Catalysed by phosphoribosylformimino-5-aminoimidazole carboxamide ribotide isomerase: KLTH0E04620g.
(5) N-(5'-Phospho-D-1'-ribulosylformimino)-5-amino-1-(5''-phospho-D-ribosyl)-4-imidazolecarboxamide => D-erythro-1-(Imidazol-4-yl)glycerol 3-phosphate. N-(5'-Phospho-D-1'-ribulosylformimino)-5-amino-1-(5''-phospho-D-ribosyl)-4-imidazolecarboxamide + L-Glutamine <=> D-erythro-1-(Imidazol-4-yl)glycerol 3-phosphate + 1-(5'-Phosphoribosyl)-5-amino-4-imidazolecarboxamide + L-Glutamate (R04558, EC 4.3.2.10). Catalysed by imidazole glycerol-phosphate synthase: KLTH0H05368g.
(6) D-erythro-1-(Imidazol-4-yl)glycerol 3-phosphate => 3-(Imidazol-4-yl)-2-oxopropyl phosphate. D-erythro-1-(Imidazol-4-yl)glycerol 3-phosphate <=> 3-(Imidazol-4-yl)-2-oxopropyl phosphate + H2O (R03457, EC 4.2.1.19). Catalysed by imidazoleglycerol-phosphate dehydratase: KLTH0D09702g.
(7) 3-(Imidazol-4-yl)-2-oxopropyl phosphate => L-Histidinol phosphate. L-Histidinol phosphate + 2-Oxoglutarate <=> 3-(Imidazol-4-yl)-2-oxopropyl phosphate + L-Glutamate (R03243, EC 2.6.1.9). Catalysed by histidinol-phosphate aminotransferase: KLTH0G09614g.
(8) L-Histidinol phosphate => L-Histidinol. L-Histidinol phosphate + H2O <=> L-Histidinol + Orthophosphate (R03013, EC 3.1.3.15). Catalysed by histidinol-phosphatase (PHP family): KLTH0H13068g.
(9) L-Histidinol => L-Histidinal. L-Histidinol + NAD+ <=> L-Histidinal + NADH + H+ (R03012, EC 1.1.1.23). Catalysed by phosphoribosyl-ATP pyrophosphohydrolase / phosphoribosyl-AMP cyclohydrolase / histidinol dehydrogenase: KLTH0F01430g.
(10) L-Histidinal => L-Histidine. L-Histidinal + H2O + NAD+ <=> L-Histidine + NADH + H+ (R01163, EC 1.1.1.23). Catalysed by phosphoribosyl-ATP pyrophosphohydrolase / phosphoribosyl-AMP cyclohydrolase / histidinol dehydrogenase: KLTH0F01430g.

## Shikimate pathway, phosphoenolpyruvate + erythrose-4P => chorismate (module M00022, complete in this genome)
(1) Phosphoenolpyruvate + D-Erythrose 4-phosphate => 2-Dehydro-3-deoxy-D-arabino-heptonate 7-phosphate. Phosphoenolpyruvate + D-Erythrose 4-phosphate + H2O <=> 2-Dehydro-3-deoxy-D-arabino-heptonate 7-phosphate + Orthophosphate (R01826, EC 2.5.1.54). Catalysed by 3-deoxy-7-phosphoheptulonate synthase: KLTH0C07370g, KLTH0H05346g.
(2) 2-Dehydro-3-deoxy-D-arabino-heptonate 7-phosphate => 3-Dehydroquinate. 2-Dehydro-3-deoxy-D-arabino-heptonate 7-phosphate <=> 3-Dehydroquinate + Orthophosphate (R03083, EC 4.2.3.4). Catalysed by pentafunctional AROM polypeptide: KLTH0G13090g.
(3) 3-Dehydroquinate => 3-Dehydroshikimate. 3-Dehydroquinate <=> 3-Dehydroshikimate + H2O (R03084, EC 4.2.1.10). Catalysed by pentafunctional AROM polypeptide: KLTH0G13090g.
(4) 3-Dehydroshikimate => Shikimate. Shikimate + NADP+ <=> 3-Dehydroshikimate + NADPH + H+ (R02413, EC 1.1.1.25). Catalysed by pentafunctional AROM polypeptide: KLTH0G13090g.
(5) Shikimate => Shikimate 3-phosphate. ATP + Shikimate <=> ADP + Shikimate 3-phosphate (R02412, EC 2.7.1.71). Catalysed by pentafunctional AROM polypeptide: KLTH0G13090g.
(6) Shikimate 3-phosphate => 5-O-(1-Carboxyvinyl)-3-phosphoshikimate. Phosphoenolpyruvate + Shikimate 3-phosphate <=> Orthophosphate + 5-O-(1-Carboxyvinyl)-3-phosphoshikimate (R03460, EC 2.5.1.19). Catalysed by pentafunctional AROM polypeptide: KLTH0G13090g.
(7) 5-O-(1-Carboxyvinyl)-3-phosphoshikimate => Chorismate. 5-O-(1-Carboxyvinyl)-3-phosphoshikimate <=> Chorismate + Orthophosphate (R01714, EC 4.2.3.5). Catalysed by chorismate synthase: KLTH0F09218g.

## Lysine biosynthesis, AAA pathway, 2-oxoglutarate => 2-aminoadipate => lysine (module M00030, complete in this genome)
(1) 2-Oxoglutarate + Acetyl-CoA => (R)-2-Hydroxybutane-1,2,4-tricarboxylate. Acetyl-CoA + H2O + 2-Oxoglutarate <=> (R)-2-Hydroxybutane-1,2,4-tricarboxylate + CoA (R00271, EC 2.3.3.14). Catalysed by homocitrate synthase: KLTH0E12848g, KLTH0H02486g.
(2) (R)-2-Hydroxybutane-1,2,4-tricarboxylate => (Z)-But-1-ene-1,2,4-tricarboxylate. (R)-2-Hydroxybutane-1,2,4-tricarboxylate <=> (Z)-But-1-ene-1,2,4-tricarboxylate + H2O (R03444, EC 4.2.1.-). Catalysed by homoaconitase: KLTH0F03586g.
(3) (Z)-But-1-ene-1,2,4-tricarboxylate => Homoisocitrate. Homoisocitrate <=> (Z)-But-1-ene-1,2,4-tricarboxylate + H2O (R04371, EC 4.2.1.36). Catalysed by homoaconitate hydratase: KLTH0E10582g.
(4) Homoisocitrate => 2-Oxoadipate. Homoisocitrate + NAD+ <=> 2-Oxoadipate + CO2 + NADH + H+ (R01934, EC 1.1.1.87). Catalysed by homoisocitrate dehydrogenase: KLTH0G10384g.
(5) 2-Oxoadipate <=> L-2-Aminoadipate. L-2-Aminoadipate + 2-Oxoglutarate <=> 2-Oxoadipate + L-Glutamate (R01939, EC 2.6.1.39). Catalysed by aromatic amino acid aminotransferase I / 2-aminoadipate transaminase: KLTH0E07678g, KLTH0G02002g.
(6) L-2-Aminoadipate => L-2-Aminoadipate adenylate. L-2-Aminoadipate + ATP <=> L-2-Aminoadipate adenylate + Diphosphate (R03098, EC 1.2.1.95). Catalysed by L-2-aminoadipate reductase: KLTH0F10384g.
(7) L-2-Aminoadipate adenylate => alpha-Aminoadipoyl-S-acyl enzyme. L-2-Aminoadipate adenylate + Holo-Lys2 <=> alpha-Aminoadipoyl-S-acyl enzyme + AMP (R04863, EC 1.2.1.95). Catalysed by L-2-aminoadipate reductase: KLTH0F10384g.
(8) alpha-Aminoadipoyl-S-acyl enzyme => L-2-Aminoadipate 6-semialdehyde. alpha-Aminoadipoyl-S-acyl enzyme + NADPH + H+ <=> L-2-Aminoadipate 6-semialdehyde + Holo-Lys2 + NADP+ (R04390, EC 1.2.1.95). Catalysed by L-2-aminoadipate reductase: KLTH0F10384g.
(9) L-2-Aminoadipate 6-semialdehyde => N6-(L-1,3-Dicarboxypropyl)-L-lysine. N6-(L-1,3-Dicarboxypropyl)-L-lysine + NADP+ + H2O <=> L-Glutamate + L-2-Aminoadipate 6-semialdehyde + NADPH + H+ (R02315, EC 1.5.1.10). Catalysed by saccharopine dehydrogenase (NADP+, L-glutamate forming): KLTH0A07590g.
(10) N6-(L-1,3-Dicarboxypropyl)-L-lysine => L-Lysine. N6-(L-1,3-Dicarboxypropyl)-L-lysine + NAD+ + H2O <=> L-Lysine + 2-Oxoglutarate + NADH + H+ (R00715, EC 1.5.1.7). Catalysed by saccharopine dehydrogenase (NAD+, L-lysine forming): KLTH0C00594g.

## Tryptophan biosynthesis, chorismate => tryptophan (module M00023, complete in this genome)
(1) Chorismate => Anthranilate. Chorismate + Ammonia <=> Anthranilate + Pyruvate + H2O (R00985, EC 4.1.3.27). Catalysed by anthranilate synthase / indole-3-glycerol phosphate synthase: KLTH0B00968g; anthranilate synthase component I: KLTH0C07084g. Alternatively: Chorismate + L-Glutamine <=> Anthranilate + Pyruvate + L-Glutamate (R00986, EC 4.1.3.27). Catalysed by anthranilate synthase / indole-3-glycerol phosphate synthase: KLTH0B00968g; anthranilate synthase component I: KLTH0C07084g.
(2) Anthranilate => N-(5-Phospho-D-ribosyl)anthranilate. N-(5-Phospho-D-ribosyl)anthranilate + Diphosphate <=> Anthranilate + 5-Phospho-alpha-D-ribose 1-diphosphate (R01073, EC 2.4.2.18). Catalysed by anthranilate phosphoribosyltransferase: KLTH0F16522g.
(3) N-(5-Phospho-D-ribosyl)anthranilate <=> 1-(2-Carboxyphenylamino)-1-deoxy-D-ribulose 5-phosphate (R03509, EC 5.3.1.24). Catalysed by phosphoribosylanthranilate isomerase: KLTH0G16280g.
(4) 1-(2-Carboxyphenylamino)-1-deoxy-D-ribulose 5-phosphate => Indoleglycerol phosphate. 1-(2-Carboxyphenylamino)-1-deoxy-D-ribulose 5-phosphate <=> Indoleglycerol phosphate + CO2 + H2O (R03508, EC 4.1.1.48). Catalysed by anthranilate synthase / indole-3-glycerol phosphate synthase: KLTH0B00968g.
(5) Indoleglycerol phosphate => L-Tryptophan. L-Serine + Indoleglycerol phosphate <=> L-Tryptophan + D-Glyceraldehyde 3-phosphate + H2O (R02722, EC 4.2.1.20). Catalysed by tryptophan synthase: KLTH0E07348g.

## Glycolysis, core module involving three-carbon compounds (module M00002, complete in this genome)
(1) Glycerone phosphate <=> D-Glyceraldehyde 3-phosphate. D-Glyceraldehyde 3-phosphate <=> Glycerone phosphate (R01015, EC 5.3.1.1). Catalysed by triosephosphate isomerase (TIM): KLTH0C05104g.
(2) D-Glyceraldehyde 3-phosphate <=> 3-Phospho-D-glyceroyl phosphate. D-Glyceraldehyde 3-phosphate + Orthophosphate + NAD+ <=> 3-Phospho-D-glyceroyl phosphate + NADH + H+ (R01061, EC 1.2.1.12). Catalysed by glyceraldehyde 3-phosphate dehydrogenase (phosphorylating): KLTH0B01958g, KLTH0G15730g.
(3) 3-Phospho-D-glyceroyl phosphate <=> 3-Phospho-D-glycerate. ATP + 3-Phospho-D-glycerate <=> ADP + 3-Phospho-D-glyceroyl phosphate (R01512, EC 2.7.2.3). Catalysed by phosphoglycerate kinase: KLTH0H13640g.
(4) 3-Phospho-D-glycerate <=> 2-Phospho-D-glycerate. 2-Phospho-D-glycerate <=> 3-Phospho-D-glycerate (R01518, EC 5.4.2.11). Catalysed by 2,3-bisphosphoglycerate-dependent phosphoglycerate mutase: KLTH0F06688g, KLTH0G07392g.
(5) 2-Phospho-D-glycerate <=> Phosphoenolpyruvate. 2-Phospho-D-glycerate <=> Phosphoenolpyruvate + H2O (R00658, EC 4.2.1.11). Catalysed by enolase 1/2/3: KLTH0B08514g.
(6) Phosphoenolpyruvate => Pyruvate. ATP + Pyruvate <=> ADP + Phosphoenolpyruvate (R00200, EC 2.7.1.40). Catalysed by pyruvate kinase: KLTH0D01496g.

## Ornithine biosynthesis, glutamate => ornithine (module M00028, complete in this genome)
(1) L-Glutamate => N-Acetyl-L-glutamate. Acetyl-CoA + L-Glutamate <=> CoA + N-Acetyl-L-glutamate (R00259, EC 2.3.1.1). Catalysed by amino-acid N-acetyltransferase: KLTH0H10186g; glutamate N-acetyltransferase / amino-acid N-acetyltransferase: KLTH0B04488g.
(2) N-Acetyl-L-glutamate => N-Acetyl-L-glutamate 5-phosphate. ATP + N-Acetyl-L-glutamate <=> ADP + N-Acetyl-L-glutamate 5-phosphate (R02649, EC 2.7.2.8). Catalysed by N-acetyl-gamma-glutamyl-phosphate reductase / acetylglutamate kinase: KLTH0A04576g.
(3) N-Acetyl-L-glutamate 5-phosphate => N-Acetyl-L-glutamate 5-semialdehyde. N-Acetyl-L-glutamate 5-semialdehyde + Orthophosphate + NADP+ <=> N-Acetyl-L-glutamate 5-phosphate + NADPH + H+ (R03443, EC 1.2.1.38). Catalysed by N-acetyl-gamma-glutamyl-phosphate reductase / acetylglutamate kinase: KLTH0A04576g.
(4) N-Acetyl-L-glutamate 5-semialdehyde => N-Acetylornithine. N-Acetylornithine + 2-Oxoglutarate <=> N-Acetyl-L-glutamate 5-semialdehyde + L-Glutamate (R02283, EC 2.6.1.11). Catalysed by acetylornithine aminotransferase: KLTH0F19448g.
(5) N-Acetylornithine => L-Ornithine. N-Acetylornithine + L-Glutamate <=> L-Ornithine + N-Acetyl-L-glutamate (R02282, EC 2.3.1.35). Catalysed by glutamate N-acetyltransferase / amino-acid N-acetyltransferase: KLTH0B04488g.

## Pentose phosphate pathway, non-oxidative phase, fructose-6P => ribose-5P (module M00007, complete in this genome)
(1) D-Fructose 6-phosphate + D-Glyceraldehyde 3-phosphate <=> D-Erythrose 4-phosphate + D-Xylulose 5-phosphate (R01067, EC 2.2.1.1). Catalysed by transketolase: KLTH0F11836g.
(2) D-Erythrose 4-phosphate + D-Fructose 6-phosphate <=> Sedoheptulose 7-phosphate + D-Glyceraldehyde 3-phosphate. Sedoheptulose 7-phosphate + D-Glyceraldehyde 3-phosphate <=> D-Erythrose 4-phosphate + D-Fructose 6-phosphate (R08575, EC 2.2.1.2). Catalysed by transaldolase: KLTH0G17380g.
(3) Sedoheptulose 7-phosphate + D-Glyceraldehyde 3-phosphate <=> D-Ribose 5-phosphate + D-Xylulose 5-phosphate (R01641, EC 2.2.1.1). Catalysed by transketolase: KLTH0F11836g.
(4) D-Xylulose 5-phosphate <=> D-Ribulose 5-phosphate. D-Ribulose 5-phosphate <=> D-Xylulose 5-phosphate (R01529, EC 5.1.3.1). Catalysed by ribulose-phosphate 3-epimerase: KLTH0F06116g.
(5) D-Ribulose 5-phosphate <=> D-Ribose 5-phosphate. D-Ribose 5-phosphate <=> D-Ribulose 5-phosphate (R01056, EC 5.3.1.6). Catalysed by ribose 5-phosphate isomerase A: KLTH0G08052g.

## Citrate cycle, first carbon oxidation, oxaloacetate => 2-oxoglutarate (module M00010, complete in this genome)
(1) Oxaloacetate + Acetyl-CoA => Citrate. Citrate + CoA <=> Acetyl-CoA + H2O + Oxaloacetate (R00351, EC 2.3.3.1). Catalysed by citrate synthase: KLTH0H12606g.
(2) Citrate => Isocitrate. Citrate <=> cis-Aconitate + H2O (R01325, EC 4.2.1.3). Catalysed by aconitate hydratase: KLTH0D03630g. Then: Isocitrate <=> cis-Aconitate + H2O (R01900, EC 4.2.1.3). Catalysed by aconitate hydratase: KLTH0D03630g. Alternatively: Citrate <=> Isocitrate (R01324, EC 4.2.1.3). Catalysed by aconitate hydratase: KLTH0D03630g.
(3) Isocitrate => 2-Oxoglutarate. Isocitrate + NADP+ <=> Oxalosuccinate + NADPH + H+ (R01899, EC 1.1.1.42). Catalysed by isocitrate dehydrogenase: KLTH0D14476g, KLTH0H12012g. Then: Oxalosuccinate <=> 2-Oxoglutarate + CO2 (R00268, EC 1.1.1.42). Catalysed by isocitrate dehydrogenase: KLTH0D14476g, KLTH0H12012g. Alternatively: Isocitrate + NADP+ <=> 2-Oxoglutarate + CO2 + NADPH + H+ (R00267, EC 1.1.1.42). Catalysed by isocitrate dehydrogenase: KLTH0D14476g, KLTH0H12012g. Alternatively: Isocitrate + NAD+ <=> 2-Oxoglutarate + CO2 + NADH + H+ (R00709, EC 1.1.1.41). Catalysed by isocitrate dehydrogenase (NAD+): KLTH0F15048g, KLTH0G10186g.

## Serine biosynthesis, glycerate-3P => serine (module M00020, complete in this genome)
(1) 3-Phospho-D-glycerate <=> 3-Phosphonooxypyruvate. 3-Phospho-D-glycerate + NAD+ <=> 3-Phosphonooxypyruvate + NADH + H+ (R01513, EC 1.1.1.95). Catalysed by D-3-phosphoglycerate dehydrogenase / 2-oxoglutarate reductase: KLTH0A05038g.
(2) 3-Phosphonooxypyruvate <=> O-Phospho-L-serine. O-Phospho-L-serine + 2-Oxoglutarate <=> 3-Phosphonooxypyruvate + L-Glutamate (R04173, EC 2.6.1.52). Catalysed by phosphoserine aminotransferase: KLTH0G14982g.
(3) O-Phospho-L-serine => L-Serine. O-Phospho-L-serine + H2O <=> L-Serine + Orthophosphate (R00582, EC 3.1.3.3). Catalysed by phosphoserine phosphatase: KLTH0B01298g.

## Phenylalanine biosynthesis, chorismate => phenylpyruvate => phenylalanine (module M00024, complete in this genome)
(1) Chorismate <=> Prephenate (R01715, EC 5.4.99.5). Catalysed by chorismate mutase: KLTH0E15246g.
(2) Prephenate => Phenylpyruvate. Prephenate <=> Phenylpyruvate + H2O + CO2 (R01373, EC 4.2.1.51). Catalysed by prephenate dehydratase: KLTH0F19206g.
(3) Phenylpyruvate => L-Phenylalanine. L-Phenylalanine + 2-Oxoglutarate <=> Phenylpyruvate + L-Glutamate (R00694, EC 2.6.1.1, 2.6.1.5, 2.6.1.57, 2.6.1.9). Catalysed by histidinol-phosphate aminotransferase: KLTH0G09614g; aromatic amino acid aminotransferase I / 2-aminoadipate transaminase: KLTH0E07678g, KLTH0G02002g; aspartate aminotransferase, cytoplasmic: KLTH0D04224g; aspartate aminotransferase, mitochondrial: KLTH0D05478g.

## Tyrosine biosynthesis, chorismate => HPP => tyrosine (module M00025, complete in this genome)
(1) Chorismate => Prephenate. Reaction R01715 (KLTH0E15246g), as in step 1 of module M00024.
(2) Prephenate => 3-(4-Hydroxyphenyl)pyruvate. Prephenate + NADP+ <=> 3-(4-Hydroxyphenyl)pyruvate + CO2 + NADPH + H+ (R01730, EC 1.3.1.13). Catalysed by prephenate dehydrogenase (NADP+): KLTH0E13794g.
(3) 3-(4-Hydroxyphenyl)pyruvate => L-Tyrosine. L-Tyrosine + 2-Oxoglutarate <=> 3-(4-Hydroxyphenyl)pyruvate + L-Glutamate (R00734, EC 2.6.1.1, 2.6.1.5, 2.6.1.57, 2.6.1.9). Catalysed by histidinol-phosphate aminotransferase: KLTH0G09614g; aromatic amino acid aminotransferase I / 2-aminoadipate transaminase: KLTH0E07678g, KLTH0G02002g; aspartate aminotransferase, cytoplasmic: KLTH0D04224g; aspartate aminotransferase, mitochondrial: KLTH0D05478g.

## Proline biosynthesis, glutamate => proline (module M00015, complete in this genome)
(1) L-Glutamate => L-Glutamyl 5-phosphate. ATP + L-Glutamate <=> ADP + L-Glutamyl 5-phosphate (R00239, EC 2.7.2.11). Catalysed by glutamate 5-kinase: KLTH0G06006g.
(2) L-Glutamyl 5-phosphate => L-Glutamate 5-semialdehyde. L-Glutamate 5-semialdehyde + Orthophosphate + NADP+ <=> L-Glutamyl 5-phosphate + NADPH + H+ (R03313, EC 1.2.1.41). Catalysed by glutamate-5-semialdehyde dehydrogenase: KLTH0D02134g.
(3) L-Glutamate 5-semialdehyde => (S)-1-Pyrroline-5-carboxylate. L-Glutamate 5-semialdehyde <=> (S)-1-Pyrroline-5-carboxylate + H2O (R03314). Non-enzymatic.
(4) (S)-1-Pyrroline-5-carboxylate => L-Proline. L-Proline + NADP+ <=> (S)-1-Pyrroline-5-carboxylate + NADPH + H+ (R01251, EC 1.5.1.2). Catalysed by pyrroline-5-carboxylate reductase: KLTH0F18282g.

## Arginine biosynthesis, ornithine => arginine (module M00844, complete in this genome)
(1) Carbamoyl phosphate + L-Ornithine => L-Citrulline. Carbamoyl phosphate + L-Ornithine <=> Orthophosphate + L-Citrulline (R01398, EC 2.1.3.3). Catalysed by ornithine carbamoyltransferase: KLTH0H09526g.
(2) L-Citrulline + L-Aspartate => N-(L-Arginino)succinate. ATP + L-Citrulline + L-Aspartate <=> AMP + Diphosphate + N-(L-Arginino)succinate (R01954, EC 6.3.4.5). Catalysed by argininosuccinate synthase: KLTH0F06644g.
(3) N-(L-Arginino)succinate => L-Arginine + Fumarate. N-(L-Arginino)succinate <=> Fumarate + L-Arginine (R01086, EC 4.3.2.1). Catalysed by argininosuccinate lyase: KLTH0G19338g.

## Cysteine biosynthesis, homocysteine + serine => cysteine (module M00338, complete in this genome)
(1) L-Serine + L-Homocysteine => L-Cystathionine. L-Serine + L-Homocysteine <=> L-Cystathionine + H2O (R01290, EC 4.2.1.22). Catalysed by cystathionine beta-synthase: KLTH0D04092g.
(2) L-Cystathionine => L-Cysteine. L-Cystathionine + H2O <=> L-Cysteine + Ammonia + 2-Oxobutanoate (R01001, EC 4.4.1.1). Catalysed by cystathionine gamma-lyase: KLTH0D02728g.

## Formaldehyde assimilation, ribulose monophosphate pathway (module M00345, partly present)
(1) D-Ribulose 5-phosphate + Formaldehyde <=> D-arabino-Hex-3-ulose 6-phosphate. Reaction R05338. No gene is listed for this step.
(2) D-arabino-Hex-3-ulose 6-phosphate <=> D-Fructose 6-phosphate. Reaction R05339. No gene is listed for this step.
(3) D-Fructose 6-phosphate <=> D-Fructose 1,6-bisphosphate. ATP + D-Fructose 6-phosphate <=> ADP + D-Fructose 1,6-bisphosphate (R00756, EC 2.7.1.11). Catalysed by 6-phosphofructokinase 1: KLTH0A05874g, KLTH0B04576g.
(4) D-Fructose 1,6-bisphosphate <=> D-Glyceraldehyde 3-phosphate. D-Fructose 1,6-bisphosphate <=> Glycerone phosphate + D-Glyceraldehyde 3-phosphate (R01068, EC 4.1.2.13). Catalysed by fructose-bisphosphate aldolase, class II: KLTH0D08250g.

## Further reactions
L-Threonine => 2-Oxobutanoate. L-Threonine <=> 2-Oxobutanoate + Ammonia (R00996, EC 4.3.1.19). Catalysed by threonine dehydratase: KLTH0B04884g; L-serine/L-threonine ammonia-lyase: KLTH0F00440g.
L-Methionine => S-Adenosyl-L-methionine. Orthophosphate + Diphosphate + S-Adenosyl-L-methionine <=> ATP + L-Methionine + H2O (R00177, EC 2.5.1.6). Catalysed by S-adenosylmethionine synthetase: KLTH0F01782g.
L-Arginine => L-Ornithine + Urea. L-Arginine + H2O <=> L-Ornithine + Urea (R00551, EC 3.5.3.1). Catalysed by arginase: KLTH0D09372g.
O-Phospho-L-homoserine => L-Threonine. O-Phospho-L-homoserine + H2O <=> L-Threonine + Orthophosphate (R01466, EC 4.2.3.1). Catalysed by threonine synthase: KLTH0A06336g.
D-erythro-3-Methylmalate => 2-Oxobutanoate. 2-Oxobutanoate + CO2 + NADH + H+ <=> D-erythro-3-Methylmalate + NAD+ (R00994, EC 1.1.1.85). Catalysed by 3-isopropylmalate dehydrogenase: KLTH0H12188g.
L-Arogenate => L-Phenylalanine. L-Arogenate <=> L-Phenylalanine + H2O + CO2 (R00691, EC 4.2.1.51). Catalysed by prephenate dehydratase: KLTH0F19206g.
O-Acetyl-L-serine + Hydrogen sulfide => L-Cysteine. O-Acetyl-L-serine + Hydrogen sulfide <=> L-Cysteine + Acetate (R00897, EC 2.5.1.47). Catalysed by cysteine synthase: KLTH0E08800g, KLTH0H10846g; O-acetylhomoserine/O-acetylserine sulfhydrylase: KLTH0D03652g.
D-Ribose 5-phosphate => 5-Phospho-alpha-D-ribose 1-diphosphate. ATP + D-Ribose 5-phosphate <=> AMP + 5-Phospho-alpha-D-ribose 1-diphosphate (R01049, EC 2.7.6.1). Catalysed by ribose-phosphate pyrophosphokinase: KLTH0C06710g, KLTH0D07172g, KLTH0D15026g, KLTH0F06556g.
Pyruvate => Oxaloacetate. ATP + Pyruvate + HCO3- <=> ADP + Orthophosphate + Oxaloacetate (R00344, EC 6.4.1.1). Catalysed by pyruvate carboxylase: KLTH0H06600g.
3-Methyl-2-oxobutanoic acid => alpha-Isopropylmalate. alpha-Isopropylmalate + CoA <=> Acetyl-CoA + 3-Methyl-2-oxobutanoic acid + H2O (R01213, EC 2.3.3.13). Catalysed by 2-isopropylmalate synthase: KLTH0D09152g.
alpha-Isopropylmalate => (2R,3S)-3-Isopropylmalate. (2R,3S)-3-Isopropylmalate <=> alpha-Isopropylmalate (R10170, EC 4.2.1.33). Catalysed by 3-isopropylmalate dehydratase: KLTH0E07722g.
(2R,3S)-3-Isopropylmalate => 4-Methyl-2-oxopentanoate. (2R,3S)-3-Isopropylmalate + NAD+ <=> 4-Methyl-2-oxopentanoate + CO2 + NADH + H+ (R10052, EC 1.1.1.85). Catalysed by 3-isopropylmalate dehydrogenase: KLTH0H12188g.
L-Aspartate <=> Oxaloacetate. L-Aspartate + 2-Oxoglutarate <=> Oxaloacetate + L-Glutamate (R00355, EC 2.6.1.1). Catalysed by aspartate aminotransferase, cytoplasmic: KLTH0D04224g; aspartate aminotransferase, mitochondrial: KLTH0D05478g.
L-Aspartate => L-Asparagine. ATP + L-Aspartate + L-Glutamine + H2O <=> AMP + Diphosphate + L-Asparagine + L-Glutamate (R00578, EC 6.3.5.4). Catalysed by asparagine synthase (glutamine-hydrolysing): KLTH0F14630g.
L-Glutamate => L-Glutamine. ATP + L-Glutamate + Ammonia <=> ADP + Orthophosphate + L-Glutamine (R00253, EC 6.3.1.2). Catalysed by glutamine synthetase: KLTH0F07788g.
L-Threonine <=> Glycine. L-Threonine <=> Glycine + Acetaldehyde (R00751, EC 4.1.2.48). Catalysed by threonine aldolase: KLTH0C03168g, KLTH0E13090g.
Glycine <=> L-Serine. 5,10-Methylenetetrahydrofolate + Glycine + H2O <=> Tetrahydrofolate + L-Serine (R00945, EC 2.1.2.1). Catalysed by glycine hydroxymethyltransferase: KLTH0G18502g, KLTH0H10252g.
L-Serine => Pyruvate. L-Serine <=> Pyruvate + Ammonia (R00220, EC 4.3.1.17, 4.3.1.19). Catalysed by threonine dehydratase: KLTH0B04884g; L-serine/L-threonine ammonia-lyase: KLTH0F00440g.
L-2-Aminoadipate => L-2-Aminoadipate 6-semialdehyde. L-2-Aminoadipate 6-semialdehyde + NADP+ + AMP + Diphosphate <=> L-2-Aminoadipate + NADPH + H+ + ATP (R11679, EC 1.2.1.95). Catalysed by L-2-aminoadipate reductase: KLTH0F10384g.
2-Oxoglutarate <=> L-Glutamate. L-Alanine + 2-Oxoglutarate <=> Pyruvate + L-Glutamate (R00258, EC 2.6.1.2). Catalysed by alanine transaminase: KLTH0G13662g.
(S)-1-Pyrroline-5-carboxylate => L-Proline. L-Proline + NAD+ <=> (S)-1-Pyrroline-5-carboxylate + NADH + H+ (R01248, EC 1.5.1.2). Catalysed by pyrroline-5-carboxylate reductase: KLTH0F18282g.
O-Phospho-L-serine => L-Cysteine. O-Phospho-L-serine + Hydrogen sulfide <=> L-Cysteine + Orthophosphate (R07274, EC 2.5.1.47). Catalysed by cysteine synthase: KLTH0E08800g, KLTH0H10846g.
L-Histidinol => L-Histidine. L-Histidinol + 2 NAD+ + H2O <=> L-Histidine + 2 NADH + 2 H+ (R01158, EC 1.1.1.23). Catalysed by phosphoribosyl-ATP pyrophosphohydrolase / phosphoribosyl-AMP cyclohydrolase / histidinol dehydrogenase: KLTH0F01430g.
L-Leucine <=> 4-Methyl-2-oxopentanoate. L-Leucine + 2-Oxoglutarate <=> 4-Methyl-2-oxopentanoate + L-Glutamate (R01090, EC 2.6.1.42). Catalysed by branched-chain amino acid aminotransferase: KLTH0D17094g.

## Other genes on the map
KLTH0B04708g: glutamate synthase (NADH) [K00264; EC 1.4.1.14]

## Modules complete in this genome
Valine/isoleucine biosynthesis, pyruvate => valine / 2-oxobutanoate => isoleucine (M00019)
Serine biosynthesis, glycerate-3P => serine (M00020)
Shikimate pathway, phosphoenolpyruvate + erythrose-4P => chorismate (M00022)
Tryptophan biosynthesis, chorismate => tryptophan (M00023)
Phenylalanine biosynthesis, chorismate => phenylpyruvate => phenylalanine (M00024)
Tyrosine biosynthesis, chorismate => HPP => tyrosine (M00025)
Histidine biosynthesis, PRPP => histidine (M00026)
Ornithine biosynthesis, glutamate => ornithine (M00028)
Lysine biosynthesis, AAA pathway, 2-oxoglutarate => 2-aminoadipate => lysine (M00030)
Cysteine biosynthesis, homocysteine + serine => cysteine (M00338)
Citrate cycle, first carbon oxidation, oxaloacetate => 2-oxoglutarate (M00010)
Glycolysis, core module involving three-carbon compounds (M00002)
PRPP biosynthesis, ribose-5P => PRPP (M00005)
Lysine biosynthesis, 2-oxoglutarate => 2-oxoadipate (M00433)
Pentose phosphate pathway, non-oxidative phase, fructose-6P => ribose-5P (M00007)
Proline biosynthesis, glutamate => proline (M00015)
Methionine biosynthesis, aspartate => homoserine => methionine (M00017)
Threonine biosynthesis, aspartate => homoserine => threonine (M00018)
Isoleucine biosynthesis, threonine => 2-oxobutanoate => isoleucine (M00570)
Leucine biosynthesis, 2-oxoisovalerate => 2-oxoisocaproate (M00432)
Arginine biosynthesis, ornithine => arginine (M00844)
